De Novo Triacylglycerol Biosynthesis TG(15:0/14:1(9Z)/20:5(5Z,8Z,11Z,14Z,17Z)) (SMP0151525)

Organism: Bos taurus
Category: Metabolite Pathway / Metabolic
Propagated by homology from SMP0017124

Description
A triglyceride (TG, triacylglycerol, TAG, or triacylglyceride) is an ester derived from glycerol and three fatty acids. Triglycerides are the main constituents of body fat in humans and other animals, as well as vegetable fat. They are also present in the blood to enable the bidirectional transference of adipose fat and blood glucose from the liver, and are a major component of human skin oils. (Wikipedia) De novo biosynthesis of triglycerides is also known as the phosphatidic acid pathway, and it is mainly associated with the liver and adipose tissue. All membrane-localized enzymes are coloured dark green in the image. First, dihydroxyacetone phosphate (or glycerone phosphate) from glycolysis is used by the cytosolic enzyme glycerol-3-phosphate dehydrogenase [NAD(+)] to synthesize sn-glycerol 3-phosphate. Second, the mitochondrial outer membrane enzyme glycerol-3-phosphate acyltransferase esterifies an acyl-group to the sn-1 position of sn-glycerol 3-phosphate to form 1-acyl-sn-glycerol 3-phosphate (lysophosphatidic acid or LPA). The next three steps are localized to the endoplasmic reticulum membrane. The enzyme 1-acyl-sn-glycerol-3-phosphate acyltransferase converts LPA into phosphatidic acid (1,2-diacyl-sn-glycerol 3-phosphate) by esterifying an acyl-group to the sn-2 position of the glycerol backbone. Next, magnesium-dependent phosphatidate phosphatase catalyzes the conversion of phosphatidic acid into diacylglycerol. Last, the enzyme diacylglycerol O-acyltransferase synthesizes triacylglycerol from diacylglycerol and a fatty acyl-CoA.

Proteins
Glycerol-3-phosphate dehydrogenase [NAD(+)], cytoplasmic (GPD1, Q5EA88)

Metabolites
Coenzyme A; DG(15:0/14:1(9Z)/0:0); Dihydroxyacetone phosphate; Eicosapentaenoyl-CoA; Glycerol 3-phosphate; Hydrogen Ion; LysoPA(15:0/0:0); Myristoleoyl-CoA; NAD; NADH; PA(15:0/14:1(9Z)); Pentadecanoyl-CoA; Phosphate; TG(15:0/14:1(9Z)/20:5(5Z,8Z,11Z,14Z,17Z)); Water

Reactions among these elements
1. Dihydroxyacetone phosphate + NADH => Glycerol 3-phosphate + NAD; catalyst: Glycerol-3-phosphate dehydrogenase [NAD(+)], cytoplasmic (GPD1)
2. Pentadecanoyl-CoA + Glycerol 3-phosphate => Coenzyme A + LysoPA(15:0/0:0); catalyst: Glycerol-3-phosphate acyltransferase (GNPAT), glycerol-3-phosphate acyltransferase
3. LysoPA(15:0/0:0) + Myristoleoyl-CoA => Coenzyme A + PA(15:0/14:1(9Z)); catalyst: 1-Acyl-sn-glycerol-3-phosphate acyltransferase
4. PA(15:0/14:1(9Z)) + Water => DG(15:0/14:1(9Z)/0:0) + Phosphate; catalyst: Phosphatidate phosphatase
5. DG(15:0/14:1(9Z)/0:0) + Eicosapentaenoyl-CoA => TG(15:0/14:1(9Z)/20:5(5Z,8Z,11Z,14Z,17Z)) + Coenzyme A; catalyst: Diacylglycerol O-acyltransferase

References
PMID 16305752, PMID 16276094, PMID 11860120, PMID 19393038, PMID 11827942, PMID 12077321